Cardiolipin Biosynthesis CL(15:0/a-15:0/i-17:0/21:0) (SMP0222549, PW224242)

Organism: Homo sapiens
Category: Metabolic

Description
Cardiolipin (CL) is an important component of the inner mitochondrial membrane where it constitutes about 20% of the total lipid composition. It is essential for the optimal function of numerous enzymes that are involved in mitochondrial energy metabolism (Wikipedia). Cardiolipin biosynthesis occurs mainly in the mitochondria, but there also exists an alternative synthesis route for CDP-diacylglycerol that takes place in the endoplasmic reticulum. This second route may supplement this pathway. All membrane-localized enzymes are coloured dark green in the image. First, dihydroxyacetone phosphate (or glycerone phosphate) from glycolysis is used by the cytosolic enzyme glycerol-3-phosphate dehydrogenase [NAD(+)] to synthesize sn-glycerol 3-phosphate. Second, the mitochondrial outer membrane enzyme glycerol-3-phosphate acyltransferase esterifies an acyl-group to the sn-1 position of sn-glycerol 3-phosphate to form 1-acyl-sn-glycerol 3-phosphate (lysophosphatidic acid or LPA). Third, the enzyme 1-acyl-sn-glycerol-3-phosphate acyltransferase converts LPA into phosphatidic acid (PA or 1,2-diacyl-sn-glycerol 3-phosphate) by esterifying an acyl-group to the sn-2 position of the glycerol backbone. PA is then transferred to the inner mitochondrial membrane to continue cardiolipin synthesis. Fourth, magnesium-dependent phosphatidate cytidylyltransferase catalyzes the conversion of PA into CDP-diacylglycerol. Fifth, CDP-diacylglycerol--glycerol-3-phosphate 3-phosphatidyltransferase synthesizes phosphatidylglycerophosphate (PGP). Sixth, phosphatidylglycerophosphatase and protein-tyrosine phosphatase dephosphorylates PGP to form phosphatidylglycerol (PG). Last, cardiolipin synthase catalyzes the synthesis of cardiolipin by transferring a phosphatidyl group from a second CDP-diacylglycerol to PG. It requires a divalent metal cation cofactor.

Proteins
Glycerol-3-phosphate dehydrogenase [NAD(+)], cytoplasmic (GPD1, P21695); 1-Acyl-sn-glycerol-3-phosphate acyltransferase epsilon (AGPAT5, Q9NUQ2); Phosphatidate cytidylyltransferase 2 (CDS2, O95674); CDP-diacylglycerol--glycerol-3-phosphate 3-phosphatidyltransferase, mitochondrial (PGS1, Q32NB8); Phosphatidylglycerophosphatase and protein-tyrosine phosphatase 1 (PTPMT1, Q8WUK0); Cardiolipin synthase (CRLS1, Q9UJA2); Glycerol-3-phosphate acyltransferase

Genes in the diagram
GPAM

Metabolites
CDP-DG(15:0/15:0); Coenzyme A; Cytidine monophosphate; Cytidine triphosphate; Dihydroxyacetone phosphate; Glycerol 3-phosphate; Hydrogen Ion; LysoPA(15:0/0:0); NAD; NADH; Oleoyl-CoA; PA(15:0/15:0); PG(16:0/16:0); PGP(15:0/15:0); Phosphate; Pyrophosphate; Tetradecanoyl-CoA ; Water

Reactions among these elements
1. Dihydroxyacetone phosphate + NADH => Glycerol 3-phosphate + NAD; catalyst: Glycerol-3-phosphate dehydrogenase [NAD(+)], cytoplasmic (GPD1)
2. CDP-DG(15:0/15:0) + Glycerol 3-phosphate => PGP(15:0/15:0) + Cytidine monophosphate; catalyst: CDP-diacylglycerol--glycerol-3-phosphate 3-phosphatidyltransferase, mitochondrial

References
PMID 16678169, PMID 21173190, PMID 22409430, PMID 18238778, PMID 16460752, PMID 24549054, PMID 7772607, PMID 14702039, PMID 17974005